D-glucosaminate degradation in an organism or community that the file does not name
Subsystem of BL7 (wtscott31/megasphaera-mjr8396c-gem), a genome-scale metabolic model of an organism or community that the file does not name. It holds 3 reactions and 3 genes.

reaction | equation | compartment | EC | gene rule | PMID
2-dehydro-3-deoxy-D-galactonate-6-phosphate D-glyceraldehyde-3-phosphate-lyase (pyruvate-forming) | 2-Dehydro-3-deoxy-D-galactonate 6-phosphate <=> Pyruvate + Glyceraldehyde3-phosphate | cytosol | 4.1.2.55, 4.1.2.14 | - | -
2-dehydro-3-deoxy-D-gluconate-6-phosphate D-glyceraldehyde-3-phosphate-lyase | 2-Keto-3-deoxy-6-phosphogluconate <=> Pyruvate + Glyceraldehyde3-phosphate | cytosol | 4.1.2.55, 4.1.2.14 | - | -
D-4-Hydroxy-2-oxoglutarate glyoxylate-lyase | (2R)-2-hydroxy-4-oxopentanedioate <=> Pyruvate + Glyoxalate | cytosol | 4.1.1.112 | APHX01000032_1_10 or APHX01000042_1_20 or APHX01000048_1_1 | -